One subsystem of GCF_015550705.1 (pascalaldo/bigg_models_data), a genome-scale metabolic model of an organism or community that the file does not name: 5 reactions and 11 genes.
The model file names no subsystems; reactions are grouped by the subsystem or pathway that their identifiers have in BiGG, VMH, KEGG or MetaCyc, so a group may be only a fragment of its pathway.

1. Acetyl-CoA C-acetyltransferase, EC 2.3.1.9
   2 Acetyl-CoA ⇌ Acetoacetyl-CoA + CoA  (cytosol)
   Genes: CLOINNGCF_015550705_19770 or CLOINNGCF_015550705_19775

2. Acetyl-CoA carboxylase, EC 6.4.1.2
   Acetyl-CoA + ATP + Bicarbonate → ADP + H+ + Malonyl CoA + Phosphate  (cytosol)
   Genes: CLOINNGCF_015550705_13115 or CLOINNGCF_015550705_13120 or (CLOINNGCF_015550705_13105 and CLOINNGCF_015550705_13110) or (CLOINNGCF_015550705_13105 and CLOINNGCF_015550705_13115) or (CLOINNGCF_015550705_13110 and CLOINNGCF_015550705_13115 and CLOINNGCF_015550705_13120) or (CLOINNGCF_015550705_12545 and CLOINNGCF_015550705_13105 and CLOINNGCF_015550705_13110 and CLOINNGCF_015550705_13115) or (CLOINNGCF_015550705_12545 and CLOINNGCF_015550705_13110 and CLOINNGCF_015550705_13115 and CLOINNGCF_015550705_13120) or (CLOINNGCF_015550705_13105 and CLOINNGCF_015550705_13110 and CLOINNGCF_015550705_13115 and CLOINNGCF_015550705_13120)

3. 3-hydroxyacyl-CoA dehydrogenase (acetoacetyl-CoA), EC 1.1.1.35
   (S)-3-Hydroxybutanoyl-CoA + NAD+ → Acetoacetyl-CoA + H+ + NADH  (cytosol)
   Genes: CLOINNGCF_015550705_19750

4. Acyl-CoA dehydrogenase (butanoyl-CoA), EC 1.3.3.6, 1.3.8.1, 1.3.8.7, 1.3.99.-, 1.3.99.3
   Butanoyl-CoA + FAD → Crotonoyl-CoA + FADH2  (cytosol)

5. Acyl-CoA dehydrogenase (butanoyl-CoA)
   Crotonoyl-CoA + FADH2 → Butanoyl-CoA + FAD  (cytosol)
   Genes: CLOINNGCF_015550705_19755 or CLOINNGCF_015550705_19760 or CLOINNGCF_015550705_19765

Subsystem: Membrane Lipid Metabolism